Lysine biosynthesis in Helicobacter pylori J99
Subsystem of 85963.7 (emmamglass/Bacterial_Pathogens_GENRE_Database), a genome-scale metabolic model of Helicobacter pylori J99. It holds 10 reactions and 11 genes.
The model file names no subsystems; reactions are grouped by the subsystem or pathway that their identifiers have in BiGG, VMH, KEGG or MetaCyc, so a group may be only a fragment of its pathway.
Gene identifiers with a prefix, such as hpj:jhp_1400, appear to be sequence matches in KEGG and can belong to other species.

reaction | equation | compartment | EC | gene rule | PMID
rxn00510_c: N6-(L-1,3-Dicarboxypropyl)-L-Lysine:Nad+ Oxidoreductase (L-Lysine-Forming) | Saccharopine + H2O + NAD <-> NADH + 2-Oxoglutarate + L-Lysine + H+ | cytosol | 1.5.1.7 | hpj:jhp_1400 | -
rxn03087_c: N-Succinyl-L-2,6-Diaminoheptanedioate:2-Oxoglutarate Amino-Transferase | N-Succinyl-L-2,6-diaminopimelate + 2-Oxoglutarate <-> N-Succinyl-L-2-amino-6-oxopimelate + L-Glutamate | cytosol | 2.6.1.17 | hcl:NCTC13205_00032 | -
rxn03031_c: Succinyl-Coa:2,3,4,5-Tetrahydropyridine-2,6-Dicarboxylate N-Succinyltransferase | H2O + Succinyl-CoA + tetrahydrodipicolinate <-> N-Succinyl-L-2-amino-6-oxopimelate + CoA | cytosol | 2.3.1.117 | hpj:jhp_0570 | -
rxn01973_c: N-Succinyl-LL-2,6-diaminoheptanedioate amidohydrolase | N-Succinyl-L-2,6-diaminopimelate + H2O <-> Succinate + LL-2,6-Diaminopimelate | cytosol | 3.5.1.18 | hpj:jhp_0198 | -
rxn27789_c: DAPE | LL-2,6-Diaminopimelate <-> meso-2,6-Diaminopimelate | cytosol | 5.1.1.7 | hpj:jhp_0513 | -
rxn02011_c: Udp-N-Acetylmuramoyl-L-Alanyl-D-Glutamate:(L)-Meso-2,6-Diaminoheptanedioate Gamma-Ligase (Adp-Forming) | UDP-N-acetylmuramoyl-L-alanyl-D-glutamate + ATP + meso-2,6-Diaminopimelate -> UDP-N-acetylmuramoyl-L-alanyl-D-gamma-glutamyl-meso-2-6-diaminopimelate + ADP + Phosphate + H+ | cytosol | 6.3.2.13 | hpj:jhp_1387 | -
rxn13914_c: UDP-N-acetylmuramoyl-L-alanyl-D-glutamyl-meso-2,6-diaminopimeloyl-D-alanyl-D-alanine synthetase | ATP + Ala-Ala + UDP-N-acetylmuramoyl-L-alanyl-D-gamma-glutamyl-meso-2-6-diaminopimelate <-> UDP-N-acetylmuramoyl-L-alanyl-D-glutamyl-6-carboxy-L-lysyl-D-alanyl- D-alanine + ADP + Phosphate + H+ | cytosol | 6.3.2.10, 6.3.2.15 | hpj:jhp_0677 or slac:SKTS_14590 or hmo:HM1_1592 | -
rxn27788_c: DAP-decarboxylase | H+ + meso-2,6-Diaminopimelate -> CO2 + L-Lysine | cytosol | 4.1.1.20 | hpj:jhp_0275 | -
rxn27816_c: (S)-2,3,4,5-tetrahydropyridine-2,6-dicarboxylate:NAD(P)+ oxidoreductase | tetrahydrodipicolinate + NAD <-> Dihydrodipicolinate + NADH + H+ | cytosol | 1.3.1.26 | hpj:jhp_0460 | -
rxn27815_c: (S)-2,3,4,5-tetrahydropyridine-2,6-dicarboxylate:NAD(P)+ oxidoreductase | NADP + tetrahydrodipicolinate <-> NADPH + H+ + Dihydrodipicolinate | cytosol | 1.3.1.26 | hpj:jhp_0460 | -

Genes: hpj:jhp_1400, hpj:jhp_0513, hcl:NCTC13205_00032, hpj:jhp_1387, hpj:jhp_0198, hpj:jhp_0460, hpj:jhp_0570, hpj:jhp_0677, slac:SKTS_14590, hmo:HM1_1592, hpj:jhp_0275